Cardiolipin Biosynthesis CL(8:0/8:0/14:0/i-19:0) (SMP0288434)

Organism: Homo sapiens
Category: Metabolite Pathway / Metabolic

Summary
Cardiolipin (CL) is an important component of the inner mitochondrial membrane where it constitutes about 20% of the total lipid composition. It is essential for the optimal function of numerous enzymes that are involved in mitochondrial energy metabolism (Wikipedia). Cardiolipin biosynthesis occurs mainly in the mitochondria, but there also exists an alternative synthesis route for CDP-diacylglycerol that takes place in the endoplasmic reticulum. This second route may supplement this pathway. All membrane-localized enzymes are coloured dark green in the image. First, dihydroxyacetone phosphate (or glycerone phosphate) from glycolysis is used by the cytosolic enzyme glycerol-3-phosphate dehydrogenase [NAD(+)] to synthesize sn-glycerol 3-phosphate. Second, the mitochondrial outer membrane enzyme glycerol-3-phosphate acyltransferase esterifies an acyl-group to the sn-1 position of sn-glycerol 3-phosphate to form 1-acyl-sn-glycerol 3-phosphate (lysophosphatidic acid or LPA). Third, the enzyme 1-acyl-sn-glycerol-3-phosphate acyltransferase converts LPA into phosphatidic acid (PA or 1,2-diacyl-sn-glycerol 3-phosphate) by esterifying an acyl-group to the sn-2 position of the glycerol backbone. PA is then transferred to the inner mitochondrial membrane to continue cardiolipin synthesis. Fourth, magnesium-dependent phosphatidate cytidylyltransferase catalyzes the conversion of PA into CDP-diacylglycerol. Fifth, CDP-diacylglycerol--glycerol-3-phosphate 3-phosphatidyltransferase synthesizes phosphatidylglycerophosphate (PGP). Sixth, phosphatidylglycerophosphatase and protein-tyrosine phosphatase dephosphorylates PGP to form phosphatidylglycerol (PG). Last, cardiolipin synthase catalyzes the synthesis of cardiolipin by transferring a phosphatidyl group from a second CDP-diacylglycerol to PG. It requires a divalent metal cation cofactor.

Reactions among these elements
1. Dihydroxyacetone phosphate + NADH => Glycerol 3-phosphate + NAD; enzyme: Glycerol-3-phosphate dehydrogenase [NAD(+)], cytoplasmic (GPD1)
2. Octanoyl-CoA + Glycerol 3-phosphate => Coenzyme A + LysoPA(8:0/0:0); enzyme: Glycerol-3-phosphate acyltransferase (GPAM)
3. LysoPA(8:0/0:0) + Octanoyl-CoA => Coenzyme A + PA(8:0/8:0); enzyme: 1-Acyl-sn-glycerol-3-phosphate acyltransferase epsilon

Proteins
Glycerol-3-phosphate dehydrogenase [NAD(+)], cytoplasmic (GPD1, P21695); 1-Acyl-sn-glycerol-3-phosphate acyltransferase epsilon (AGPAT5, Q9NUQ2); Phosphatidate cytidylyltransferase 2 (CDS2, O95674); CDP-diacylglycerol--glycerol-3-phosphate 3-phosphatidyltransferase, mitochondrial (PGS1, Q32NB8); Phosphatidylglycerophosphatase and protein-tyrosine phosphatase 1 (PTPMT1, Q8WUK0); Cardiolipin synthase (CRLS1, Q9UJA2); Glycerol-3-phosphate acyltransferase

Genes in the diagram
GPAM

Metabolites
Coenzyme A; Cytidine monophosphate; Cytidine triphosphate; Dihydroxyacetone phosphate; Glycerol 3-phosphate; Hydrogen Ion; LysoPA(8:0/0:0); NAD; NADH; Octanoyl-CoA; PA(8:0/8:0); PG(16:0/16:0); Phosphate; Pyrophosphate; Water

References
PMID 16678169, PMID 21173190, PMID 22409430, PMID 18238778, PMID 24549054, PMID 7772607, PMID 14702039, PMID 17974005